Path2Models BMID000000140913: Histidine metabolism
Organism: Francisella tularensis subsp. tularensis TIGB03
1 reaction and 1 gene.
The model assigns no subsystems; reactions are grouped by the KEGG pathway of their KEGG reaction, so a group may be only a fragment of its pathway. Arrows are two-way because the pipeline did not curate directions.

1. L-histidine carboxy-lyase (histamine-forming), EC 4.1.1.22, 4.1.1.28
   H(+) + L-histidine zwitterion ⇌ CO(2) + histaminium  (intracellular)
   Genes: FTU_0707
   KEGG R01167